AGORA2 Streptococcus mutans 5SM3: Arginine and proline metabolism
Organism: Streptococcus mutans 5SM3
20 reactions and 19 genes.

reaction | equation | compartment | EC | gene rule | PMID
5-deoxyadenosine nuclosidase | 5-Deoxyadenosine + Water → 5-deoxyribose + Adenine | cytosol | - | - | -
acetylglutamate kinase | N-acetyl-L-glutamate(2-) + ATP → N-acetyl-L-gamma-glutamyl phosphate(3-) + ADP | cytosol | 2.7.2.8 | 857142.3.641_19_1.peg | -
N-acetylornithine carbamoyltransferase | N(2)-acetyl-L-ornithine + Carbamoyl phosphate → N-Acetyl-L-citrulline + hydrogenphosphate | cytosol | 2.1.3.9 | WP_002279440.1 or SMU50_RS01245 | -
acetylornithine transaminase | N(2)-acetyl-L-ornithine + 2-Oxoglutarate ⇌ 2-acetamido-5-oxopentanoate + L-glutamate | cytosol | 2.6.1.11 | 857142.3.640_7.peg | -
glutamate 5-kinase | ATP + L-glutamate → ADP + L-Glutamate 5-phosphate | cytosol | 2.7.2.11 | 857142.3.316.peg | -
Glutamate-5-semialdehyde dehydrogenase, reversible | L-Glutamate 5-phosphate + proton + Nicotinamide adenine dinucleotide phosphate - reduced ⇌ L-Glutamate 5-semialdehyde + Nicotinamide adenine dinucleotide phosphate + hydrogenphosphate | cytosol | 1.2.1.41 | 857142.3.317.peg | -
Adenosylmethionine Decarboxylase | S-Adenosyl-L-methionine + proton → S-Adenosylmethioninamine + Carbon dioxide | cytosol | 4.1.1.50 | - | -
amidase | 4-Guanidinobutanamide + Water → 4-Guanidinobutanoate + Ammonium | cytosol | 3.5.1.4 | SMU50_RS05575 | -
L-Arginine:glycine amidinotransferase | 4-Aminobutanoate + L-arginine ⇌ 4-Guanidinobutanoate + Ornithine | cytosol | - | SMU50_RS08525 | -
amidase | Water + 2-Phenylacetamide → Ammonium + phenylacetate | cytosol | 3.5.1.4 | SMU50_RS05575 | -
amidase | Acetamide + Water → Acetate + Ammonium | cytosol | 3.5.1.4 | SMU50_RS05575 | -
amidase | Acrylamide + Water → acrylate + Ammonium | cytosol | 3.5.1.4 | SMU50_RS05575 | -
L-Erythro-4-Hydroxyglutamate:2-Oxoglutarate Aminotransferase | 2-Oxoglutarate + erythro-4-hydroxy-L-glutamate(1-) → 4-hydroxy-2-oxoglutarate(2-) + L-glutamate | cytosol | 2.6.1.1 | SMU50_RS01490 or WP_002279419.1 or SMU50_RS06290 or SMU50_RS08165 | -
gamma-glutamyl-gamma aminobutyric acid dehydrogenase | gamma-glutamyl-gamma-butyraldehyde + Water + Nicotinamide adenine dinucleotide phosphate ⇌ gamma-glutamyl-gamma aminobutyric acid + 2 proton + Nicotinamide adenine dinucleotide phosphate - reduced | cytosol | 1.2.1.- | WP_002264294.1 or SMU50_RS07355 | -
Gamma-glutamyl-gamma aminobutyric acid dehydrogenase, NAD | gamma-glutamyl-gamma-butyraldehyde + Water + Nicotinamide adenine dinucleotide ⇌ gamma-glutamyl-gamma aminobutyric acid + 2 proton + Nicotinamide adenine dinucleotide - reduced | cytosol | 1.2.1.- | SMU50_RS07355 or WP_002264294.1 | -
methylthioadenosine nucleosidase | 5-Methylthioadenosine + Water → 5-Methylthio-D-ribose + Adenine | cytosol | 3.2.2.16 | SMU50_RS00130 and SMU50_RS00130 | -
L-ProlineNADP+ 5-oxidoreductase | Nicotinamide adenine dinucleotide phosphate + L-proline ⇌ 1-Pyrroline-5-carboxylate + 2 proton + Nicotinamide adenine dinucleotide phosphate - reduced | cytosol | 1.5.1.2 | SMU50_RS02490 or WP_002263447.1 | -
L-ProlineNAD+ 5-Oxidoreductase | Nicotinamide adenine dinucleotide + L-proline → 1-Pyrroline-5-carboxylate + 2 proton + Nicotinamide adenine dinucleotide - reduced | cytosol | 1.5.1.2, 1.5.99.8 | WP_002263447.1 or SMU50_RS02490 | -
Spermidine:putrescine 4-aminobutyltransferase | Putrescine + Spermidine ⇌ trimethylenediaminium + Homospermidine | cytosol | - | SMU50_RS04735 or WP_002262596.1 | -
Putrescine:putrescine 4-aminobutyltransferase (ammonia-forming) | 2 Putrescine ⇌ Homospermidine + Ammonium | cytosol | - | WP_002262596.1 or SMU50_RS04735 | -

Genes: 857142.3.641_19_1.peg, WP_002279440.1, SMU50_RS01245, 857142.3.640_7.peg, SMU50_RS05575, SMU50_RS08525, SMU50_RS01490, WP_002279419.1, SMU50_RS06290, SMU50_RS08165, 857142.3.317.peg, WP_002264294.1, SMU50_RS07355, 857142.3.316.peg, SMU50_RS00130, SMU50_RS02490, WP_002263447.1, SMU50_RS04735, WP_002262596.1